Glycine and Serine Metabolism in an organism or community that the file does not name
Subsystem of RPal_CGA009_base (Unsaif/metabolic_modelling_advancements), a genome-scale metabolic model of an organism or community that the file does not name. It holds 9 reactions and 10 genes.
The model file names no subsystems; reactions are grouped by the subsystem or pathway that their identifiers have in BiGG, VMH, KEGG or MetaCyc, so a group may be only a fragment of its pathway.

reaction | equation | compartment | EC | gene rule | PMID
D-serine dehydrogenase | NADP+ + D-Serine <-> 2-Aminomalonate semialdehyde + H+ + NADPH | cytosol | - | WP_011155987.1 | -
L-serine dehydrogenase | NADP+ + L-Serine <-> 2-Aminomalonate semialdehyde + H+ + NADPH | cytosol | 1.1.1.276 | WP_011155987.1 | -
Glycerate kinase | ATP + (R)-Glycerate -> D-Glycerate 2-phosphate + ADP + H+ | cytosol | 2.7.1.31 | WP_011157303.1 | -
Phosphoglycerate dehydrogenase | 3-Phospho-D-glycerate + NAD+ -> 3-Phosphohydroxypyruvate + H+ + NADH | cytosol | 1.1.1.95 | WP_011158524.1 or WP_011159842.1 | -
Phosphoserine transaminase | 3-Phosphohydroxypyruvate + L-Glutamate -> 2-Oxoglutarate + O-Phospho-L-serine | cytosol | 2.6.1.52 | WP_011159843.1 | -
Phosphoserine phosphatase (L-serine) | H2O + O-Phospho-L-serine -> Phosphate + L-Serine | cytosol | 3.1.3.3 | WP_042440982.1 | -
Glycine hydroxymethyltransferase, reversible | L-Serine + 5,6,7,8-Tetrahydrofolate <-> Glycine + H2O + 5,10-Methylenetetrahydrofolate | cytosol | 2.1.2.1 | WP_011158275.1 or WP_011158347.1 | -
Glycine C-acetyltransferase | Acetyl-CoA + Glycine <-> L-2-Amino-3-oxobutanoate + CoA | cytosol | 2.3.1.37 | - | -
L-serine deaminase | L-Serine -> Ammonium + Pyruvate | cytosol | 4.3.1.19 | WP_011159104.1 or WP_011159503.1 | -

Genes: WP_011155987.1, WP_011158275.1, WP_011158347.1, WP_011157303.1, WP_011158524.1, WP_011159842.1, WP_011159843.1, WP_042440982.1, WP_011159104.1, WP_011159503.1